SRR9205827.asm1 (Gibbons-Lab/2021_microbiome_course_data): Xylan Metabolism
Organism: an organism or community that the file does not name
5 reactions and 4 genes.
The model file names no subsystems; reactions are grouped by the subsystem or pathway that their identifiers have in BiGG, VMH, KEGG or MetaCyc, so a group may be only a fragment of its pathway.

1. Alpha-glucuronidase, de-branching xylan
   H2O + Xylan (4 backbone units, 1 glcur side chain) <-> D-Glucuronate + Xylotetraose  (cytosol)
   Genes: k141_140_80
   MetaNetX MNXR100232

2. Exo-xylosidase
   3 H2O + Xylotetraose <-> 4 D-Xylose  (cytosol)
   Genes: k141_43_55 or k141_72_222
   MetaNetX MNXR105258

3. Exo-xylosidase
   2 H2O + Xylotriose <-> 3 D-Xylose  (cytosol)
   Genes: k141_43_55 or k141_72_222
   MetaNetX MNXR105259

4. Exo-xylosidase
   H2O + Xylobiose <-> 2 D-Xylose  (cytosol)
   Genes: k141_43_55 or k141_72_222
   MetaNetX MNXR105260

5. Xylanase (endo-acting) (extracellular)
   H2O + Xylan (8 backbone units, 2 glcur side chain) -> 2 Xylan (4 backbone units, 1 glcur side chain)  (extracellular space)
   Genes: k141_140_78
   MetaNetX MNXR105269